starch degradation III in an organism or community that the file does not name
Subsystem of 378_genome (pavan-kumar-s/community_modelling), a genome-scale metabolic model of an organism or community that the file does not name. It holds 8 reactions and 3 genes.

- Ribose 1-phosphate <-> ribose-5-phosphate in the cytosol. D-Ribose 1,5-phosphomutase (EC 5.4.2.2, 2.7.5.1), encoded by NODE_1_2227011_2228522.
- alpha-D-Hexose 1-phosphate <-> alpha-D-Hexose 6-phosphate in the cytosol. alpha-D-Hexose 1-phosphate 1,6-phosphomutase (EC 5.4.2.2, 2.7.5.1), encoded by NODE_1_2227011_2228522.
- Phosphate + Starch -> Glucose-1-phosphate + Amylose in the cytosol. 1,4-alpha-D-Glucan:orthophosphate alpha-D-glucosyltransferase (EC 2.4.1.1), encoded by NODE_1_2126329_2128785 or NODE_2_35352_32845.
- Glucose-1-phosphate <-> D-glucose-6-phosphate in the cytosol. alpha-D-Glucose 1-phosphate 1,6-phosphomutase (EC 5.4.2.2, 2.7.5.1), encoded by NODE_1_2227011_2228522.
- Phosphate + branching glycogen <-> Glucose-1-phosphate + glycogen(n-1)branch in the cytosol. glycogen phosphorylase (EC 2.4.1.1), encoded by NODE_1_2126329_2128785 or NODE_2_35352_32845.
- Glucose-1-phosphate <-> beta-D-Glucose 6-phosphate in the cytosol. alpha-D-glucose 1,6-phosphomutase (EC 5.4.2.2, 2.7.5.1), encoded by NODE_1_2227011_2228522.
- Ribose 1-phosphate <-> alpha-D-Ribose 5-phosphate in the cytosol. D-Ribose 1,5-phosphomutase (EC 5.4.2.2, 2.7.5.1), encoded by NODE_1_2227011_2228522.
- Phosphate + Dextrin -> Glucose-1-phosphate + Amylose in the cytosol. R06185 (EC 2.4.1.1), encoded by NODE_1_2126329_2128785 or NODE_2_35352_32845.

Genes: NODE_1_2227011_2228522, NODE_1_2126329_2128785, NODE_2_35352_32845